AGORA2 Streptococcus pneumoniae 2090008: genome-scale metabolic model of Streptococcus pneumoniae 2090008 (version 2.01)
AGORA2 reconstructs the metabolism of human-associated microbes: drafts from KBase/ModelSEED refined with the DEMETER pipeline (Heinken et al. 2023, PMID 36658342).

The model has 1098 reactions, 941 metabolites and 627 genes. Metabolites by compartment: cytosol 797, extracellular space 144.

Subsystems (reactions, genes):
- Exchange/demand reaction: 158, 108
- Transport, extracellular: 142, 120
- Glycerophospholipid metabolism: 120, 14
- Fatty acid synthesis: 92, 2
- Nucleotide interconversion: 52, 24
- Cell wall biosynthesis: 51, 19
- Glycolysis/gluconeogenesis: 30, 29
- Folate metabolism: 23, 17
- Valine, leucine, and isoleucine metabolism: 22, 11
- Pyrimidine synthesis: 22, 15
- Ubiquinone and other terpenoid-quinone biosynthesis: 21, 0
- Starch and sucrose metabolism: 19, 7
- Pentose phosphate pathway: 19, 18
- Methionine and cysteine metabolism: 18, 20
- Peptide metabolism: 18, 2
- Pyruvate metabolism: 15, 15
- Arginine and proline metabolism: 14, 10
- Aminosugar metabolism: 14, 17
- Glycine, serine, alanine, and threonine metabolism: 12, 10
- Vitamin B12 metabolism: 11, 1
- Purine synthesis: 11, 10
- Vitamin B2 metabolism: 11, 9
- Phenylalanine metabolism: 11, 13
- NAD metabolism: 11, 9
- Galactose metabolism: 10, 14
- CoA synthesis: 9, 9
- Alanine and aspartate metabolism: 9, 9
- Terpenoid backbone biosynthesis: 9, 1
- Thiamine metabolism: 9, 12
- Lysine metabolism: 8, 8
- Tryptophan metabolism: 8, 11
- Fructose and mannose metabolism: 8, 7
- Plant polysaccharide degradation: 8, 1
- Purine catabolism: 7, 6
- Heme synthesis: 7, 2
- Pyrimidine catabolism: 7, 8
- Pentose and glucuronate interconversions: 6, 5
- Glutamate metabolism: 6, 5
- Glutathione metabolism: 5, 3
- Drug metabolism: 5, 4
- Squalene and cholesterol synthesis: 5, 5
- Nucleotide salvage pathway: 4, 4
- Reactions with no subsystem: 4, 4
- Urea cycle: 4, 2
- Vitamin B6 metabolism: 3, 3
- Tetrahydrobiopterin metabolism: 3, 2
- Cholesterol metabolism: 3, 2
- Hyaluronan metabolism: 3, 0
- Inositol phosphate metabolism: 3, 1
- Tyrosine metabolism: 3, 4
- Butanoate metabolism: 2, 5
- Fatty acid oxidation: 2, 2
- Citric acid cycle: 2, 0
- Nucleotide sugar metabolism: 2, 2
- tRNA Charging: 2, 1
- ROS detoxification: 2, 2
- Benzoate degradation: 1, 1
- Ascorbate and aldarate metabolism: 1, 1
- Biotin metabolism: 1, 3
- Lipopolysaccharide biosynthesis: 1, 1
- Miscellaneous: 1, 1
- Biosynthesis of siderophore group nonribosomal peptides: 1, 1
- Propanoate metabolism: 1, 2
- Glyoxylate and dicarboxylate metabolism: 1, 1
- Oxidative phosphorylation: 1, 1
- Others: 1, 2
- Sulfur metabolism: 1, 2
- Methane metabolism: 1, 0
- Unassigned: 1, 3